De Novo Triacylglycerol Biosynthesis TG(21:0/i-18:0/i-12:0) (SMP0035854, PW036756)

Organism: Homo sapiens
Category: Metabolic

Summary
A triglyceride (TG, triacylglycerol, TAG, or triacylglyceride) is an ester derived from glycerol and three fatty acids. Triglycerides are the main constituents of body fat in humans and other animals, as well as vegetable fat. They are also present in the blood to enable the bidirectional transference of adipose fat and blood glucose from the liver, and are a major component of human skin oils. (Wikipedia) De novo biosynthesis of triglycerides is also known as the phosphatidic acid pathway, and it is mainly associated with the liver and adipose tissue. All membrane-localized enzymes are coloured dark green in the image. First, dihydroxyacetone phosphate (or glycerone phosphate) from glycolysis is used by the cytosolic enzyme glycerol-3-phosphate dehydrogenase [NAD(+)] to synthesize sn-glycerol 3-phosphate. Second, the mitochondrial outer membrane enzyme glycerol-3-phosphate acyltransferase esterifies an acyl-group to the sn-1 position of sn-glycerol 3-phosphate to form 1-acyl-sn-glycerol 3-phosphate (lysophosphatidic acid or LPA). The next three steps are localized to the endoplasmic reticulum membrane. The enzyme 1-acyl-sn-glycerol-3-phosphate acyltransferase converts LPA into phosphatidic acid (1,2-diacyl-sn-glycerol 3-phosphate) by esterifying an acyl-group to the sn-2 position of the glycerol backbone. Next, magnesium-dependent phosphatidate phosphatase catalyzes the conversion of phosphatidic acid into diacylglycerol. Last, the enzyme diacylglycerol O-acyltransferase synthesizes triacylglycerol from diacylglycerol and a fatty acyl-CoA.

Proteins
Glycerol-3-phosphate acyltransferase 1, mitochondrial (GPAM, Q9HCL2); Glycerol-3-phosphate dehydrogenase [NAD(+)], cytoplasmic (GPD1, P21695); 1-acyl-sn-glycerol-3-phosphate acyltransferase alpha (AGPAT1, Q99943); Diacylglycerol O-acyltransferase 1 (DGAT1, O75907); Phosphatidate phosphatase LPIN1 (LPIN1, Q14693)

Metabolites
Coenzyme A; DG(21:0/i-18:0/0:0); Dihydroxyacetone phosphate; Glycerol 3-phosphate; Heneicosanoyl-CoA; Hydrogen Ion; Isododecanoyl-CoA; Isooctadecanoyl-CoA; LPA(21:0/0:0); NAD; NADH; PA(21:0/i-18:0); Phosphate; TG(21:0/i-18:0/i-12:0); Water

Steps
1. NADH + Dihydroxyacetone phosphate + Hydrogen Ion => NAD + Glycerol 3-phosphate; enzyme: Glycerol-3-phosphate dehydrogenase [NAD(+)], cytoplasmic (GPD1)
2. Heneicosanoyl-CoA + Glycerol 3-phosphate => Coenzyme A + LPA(21:0/0:0); enzyme: Glycerol-3-phosphate acyltransferase 1, mitochondrial (GPAM)
3. LPA(21:0/0:0) + Isooctadecanoyl-CoA => Coenzyme A + PA(21:0/i-18:0); enzyme: 1-acyl-sn-glycerol-3-phosphate acyltransferase alpha (AGPAT1)
4. Water + PA(21:0/i-18:0) => DG(21:0/i-18:0/0:0) + Phosphate; enzyme: Phosphatidate phosphatase LPIN1 (LPIN1)
5. DG(21:0/i-18:0/0:0) + Isododecanoyl-CoA => Coenzyme A + TG(21:0/i-18:0/i-12:0); enzyme: Diacylglycerol O-acyltransferase 1 (DGAT1)

Linked pathways
Glycolysis via Dihydroxyacetone phosphate

References
PMID 18238778, PMID 21873652, PMID 16214399, PMID 8944226, PMID 24549054, PMID 7772607, PMID 14702039, PMID 17974005